A KEGG organism pathway
Organism: Pectobacterium parmentieri WPP163 (Prokaryotes > Bacteria > Enterobacteria > Pectobacterium)
The steps and any description are KEGG's general ones. This genome's genes are matched to them by orthology.

[Reaction sequence 1 (genes listed for only part of it)]
Step 1: L-Aspartate => Iminoaspartate. L-Aspartate + Oxygen <=> Iminoaspartate + Hydrogen peroxide (R00481, EC 1.4.3.16). Catalysed by L-aspartate oxidase: Pecwa_1197.
Step 2: Iminoaspartate => Quinolinate. Reaction R04292. No gene is listed for this step.
Step 3: Quinolinate => Nicotinate D-ribonucleotide. Nicotinate D-ribonucleotide + Diphosphate + CO2 <=> Quinolinate + 5-Phospho-alpha-D-ribose 1-diphosphate (R03348, EC 2.4.2.19). Catalysed by nicotinate-nucleotide pyrophosphorylase (carboxylating): Pecwa_3760.
Step 4: Nicotinate D-ribonucleotide <=> Deamino-NAD+. ATP + Nicotinate D-ribonucleotide <=> Diphosphate + Deamino-NAD+ (R03005, EC 2.7.7.1, 2.7.7.18). Catalysed by nicotinate-nucleotide adenylyltransferase: Pecwa_3147; HTH-type transcriptional regulator, transcriptional repressor of NAD biosynthesis genes: Pecwa_0545.
Step 5: Deamino-NAD+ => NAD+. ATP + Deamino-NAD+ + Ammonia <=> AMP + Diphosphate + NAD+ (R00189, EC 6.3.1.5). Catalysed by NAD+ synthase: Pecwa_2191.

[Further reactions]
* Succinate semialdehyde => Succinate. Succinate semialdehyde + NAD+ + H2O <=> Succinate + NADH + H+ (R00713, EC 1.2.1.16). Catalysed by succinate-semialdehyde dehydrogenase / glutarate-semialdehyde dehydrogenase: Pecwa_2544.
* Succinate semialdehyde => Succinate. Succinate semialdehyde + NADP+ + H2O <=> Succinate + NADPH + H+ (R00714, EC 1.2.1.16, 1.2.1.79). Catalysed by succinate-semialdehyde dehydrogenase / glutarate-semialdehyde dehydrogenase: Pecwa_2544.
* Nicotinate D-ribonucleotide <=> Nicotinate. Nicotinate D-ribonucleotide + Diphosphate + ADP + Orthophosphate <=> Nicotinate + 5-Phospho-alpha-D-ribose 1-diphosphate + ATP + H2O + H+ (R01724, EC 6.3.4.21). Catalysed by nicotinate phosphoribosyltransferase: Pecwa_2058.
* Nicotinate D-ribonucleotide => Nicotinate D-ribonucleoside. Nicotinate D-ribonucleotide + H2O <=> Nicotinate D-ribonucleoside + Orthophosphate (R03346, EC 3.1.3.5). Catalysed by 5'-nucleotidase / UDP-sugar diphosphatase: Pecwa_3228.
* Nicotinate D-ribonucleoside <=> Nicotinate. Nicotinate D-ribonucleoside + Orthophosphate <=> Nicotinate + alpha-D-Ribose 1-phosphate + H+ (R02295, EC 2.4.2.1). Catalysed by purine-nucleoside phosphorylase: Pecwa_0824.
* Deamino-NAD+ => Nicotinate D-ribonucleotide. Deamino-NAD+ + H2O <=> AMP + Nicotinate D-ribonucleotide (R03004, EC 3.6.1.22, 3.6.1.9). Catalysed by NAD+ diphosphatase: Pecwa_0222; nucleoside triphosphate diphosphatase: Pecwa_3547.
* Nicotinamide => Nicotinate. Nicotinamide + H2O <=> Nicotinate + Ammonia (R01268, EC 3.5.1.19). Catalysed by nicotinamidase/pyrazinamidase: Pecwa_2264.
* NAD+ => Nicotinamide D-ribonucleotide. NAD+ + H2O <=> AMP + Nicotinamide D-ribonucleotide (R00103, EC 3.6.1.22, 3.6.1.9). Catalysed by NAD+ diphosphatase: Pecwa_0222; nucleoside triphosphate diphosphatase: Pecwa_3547.
* Nicotinamide D-ribonucleotide <=> NAD+. ATP + Nicotinamide D-ribonucleotide <=> Diphosphate + NAD+ (R00137, EC 2.7.7.1, 2.7.7.18). Catalysed by nicotinate-nucleotide adenylyltransferase: Pecwa_3147; HTH-type transcriptional regulator, transcriptional repressor of NAD biosynthesis genes: Pecwa_0545.
* NAD+ => NADP+. ATP + NAD+ <=> ADP + NADP+ (R00104, EC 2.7.1.23). Catalysed by NAD+ kinase: Pecwa_0964.
* NAD+ <=> NADP+. NADPH + NAD+ <=> NADP+ + NADH (R00112, EC 1.6.1.1). Catalysed by NAD(P) transhydrogenase: Pecwa_0194.
* NAD+ => Nicotinamide. NAD+ + Histone N6-acetyl-L-lysine + H2O <=> Nicotinamide + Histone-L-lysine + O-Acetyl-ADP-ribose + H+ (R10633, EC 2.3.1.286). Catalysed by NAD-dependent protein deacetylase/lipoamidase: Pecwa_2781.
* NAD+ => Nicotinamide. NAD+ + Protein N6-acetyl-L-lysine + H2O <=> Nicotinamide + Protein lysine + O-Acetyl-ADP-ribose + H+ (R10634, EC 2.3.1.286). Catalysed by NAD-dependent protein deacetylase/lipoamidase: Pecwa_2781.
* NAD+ <=> NADP+. NADPH + NAD+ + H+ <=> NADP+ + NADH + H+ (R13176, EC 7.1.1.1). Catalysed by proton-translocating NAD(P)+ transhydrogenase subunit alpha: Pecwa_2401; proton-translocating NAD(P)+ transhydrogenase subunit beta: Pecwa_2400.
* Nicotinamide D-ribonucleotide => Nicotinate D-ribonucleotide. Nicotinamide D-ribonucleotide + H2O <=> Nicotinate D-ribonucleotide + Ammonia (R02322, EC 3.5.1.42). Catalysed by nicotinamide-nucleotide amidase: Pecwa_1113.
* Nicotinamide D-ribonucleotide => Nicotinamide-beta-riboside. Nicotinamide D-ribonucleotide + H2O <=> Nicotinamide-beta-riboside + Orthophosphate (R02323, EC 3.1.3.5). Catalysed by 5'-nucleotidase / UDP-sugar diphosphatase: Pecwa_3228.
* Nicotinamide-beta-riboside <=> Nicotinamide. Nicotinamide-beta-riboside + Orthophosphate <=> Nicotinamide + alpha-D-Ribose 1-phosphate (R02294, EC 2.4.2.1). Catalysed by purine-nucleoside phosphorylase: Pecwa_0824.
* Nicotinamide-beta-riboside => Nicotinamide D-ribonucleotide. ATP + Nicotinamide-beta-riboside <=> ADP + Nicotinamide D-ribonucleotide (R02324, EC 2.7.1.22). Catalysed by HTH-type transcriptional regulator, transcriptional repressor of NAD biosynthesis genes: Pecwa_0545.

[Other genes on the map]
* Pecwa_3082: quinolinate synthetase complex,

Name of this pathway: Nicotinate and nicotinamide metabolism - Pectobacterium parmentieri WPP163
KEGG pathway pwa00760
Class: Metabolism > Metabolism of cofactors and vitamins
